CoA synthesis in Escherichia coli O104 H4 str Ec11 4984
Subsystem of AGORA2 Escherichia coli O104 H4 str Ec11 4984, a genome-scale metabolic model of Escherichia coli O104 H4 str Ec11 4984, version 2.01. It holds 13 reactions and 11 genes.

1. ATP:Pantothenate 4-Phosphotransferase (r0578), EC 2.7.1.33
   ATP + pantetheine <=> ADP + proton + Pantetheine 4-phosphate  (cytosol)
   Genes: 1240761.3.3162_7.peg
   MetaNetX MNXR5843

2. Phosphopantetheine Adenylyltransferase (Ec 2.7.7.3) (PTPAT)
   ATP + proton + Pantetheine 4-phosphate => Dephospho-CoA + Diphosphate  (cytosol)
   Genes: 1240761.3.2746_15.peg
   MetaNetX MNXR4514

3. Dephospho Coenzyme A Kinase (DPCOAK), EC 2.7.1.24
   ATP + Dephospho-CoA => ADP + Coenzyme A + proton  (cytosol)
   Genes: 1240761.3.3772_12.peg
   Rhea 18248; KEGG R00130; MetaNetX MNXR97762

4. 2 dehydropantoate formaldehyde lyase 3 methyl 2 oxobutanoate forming (2DHPL)
   2-Dehydropantoate <=> 3-methyl-2-oxobutanoate + formaldehyde  (cytosol)
   Genes: BAE68_RS16030
   MetaNetX MNXR7147

5. 3-methyl-2-oxobutanoate hydroxymethyltransferase (MOHMT), EC 2.1.2.11
   3-methyl-2-oxobutanoate + Water + 5,10-Methylenetetrahydrofolate => 2-Dehydropantoate + 5,6,7,8-Tetrahydrofolate  (cytosol)
   Genes: 1240761.3.3805.peg
   MetaNetX MNXR3626

6. 2-dehydropantoate 2-reductase (DPR), EC 1.1.1.169
   2-Dehydropantoate + proton + Nicotinamide adenine dinucleotide phosphate - reduced => Nicotinamide adenine dinucleotide phosphate + (R)-Pantoate  (cytosol)
   Genes: 1240761.3.4127.peg

7. pantothenate synthase (PANTS), EC 6.3.2.1
   beta-alanine + ATP + (R)-Pantoate => AMP + proton + (R)-Pantothenate + Diphosphate  (cytosol)
   Genes: 1240761.3.3804.peg
   MetaNetX MNXR4088

8. Pantothenate Kinase (PNTK), EC 2.7.1.33
   ATP + (R)-Pantothenate => D-4-Phosphopantothenate + ADP + proton  (cytosol)
   Genes: 1240761.3.3162_7.peg
   Rhea 16376; KEGG R03018; MetaNetX MNXR103050

9. Phosphopantothenate-Cysteine Ligase (PPNCL3), EC 6.3.2.-, 6.3.2.5
   D-4-Phosphopantothenate + ATP + L-cysteine => N-((R)-4-Phosphopantothenoyl)-L-cysteine + AMP + proton + Diphosphate  (cytosol)
   Genes: BAE68_RS13760
   Rhea 25159; KEGG R04230; MetaNetX MNXR103120

10. Phosphopantothenoylcysteine Decarboxylase (PPCDC), EC 4.1.1.36
   N-((R)-4-Phosphopantothenoyl)-L-cysteine + proton => Carbon dioxide + Pantetheine 4-phosphate  (cytosol)
   Genes: 1240761.3.2751.peg
   Rhea 16796; KEGG R03269; MetaNetX MNXR103098

11. (R)-4-Phosphopantothenate:L-Cysteine Ligase Ec:6.3.2.5 (r0671)
   D-4-Phosphopantothenate + CTP + L-cysteine => N-((R)-4-Phosphopantothenoyl)-L-cysteine + CMP + proton + Diphosphate  (cytosol)
   Genes: 1240761.3.2751.peg
   MetaNetX MNXR4400

12. acyl-carrier protein synthase (ACPS1), EC 2.7.8.7
   apoprotein + Coenzyme A => acyl carrier protein + proton + adenosine 3,5-bismonophosphate(4-)  (cytosol)
   Genes: BAE68_RS07680
   MetaNetX MNXR81542

13. [acyl-carrier-protein] phosphodiesterase (ACPpds), EC 3.1.4.14
   acyl carrier protein + Water => apoprotein + proton + Pantetheine 4-phosphate  (cytosol)
   Genes: BAE68_RS20520
   MetaNetX MNXR81549

Genes: BAE68_RS16030, BAE68_RS07680, BAE68_RS20520, 1240761.3.3772_12.peg, 1240761.3.4127.peg, 1240761.3.3805.peg, 1240761.3.3804.peg, 1240761.3.3162_7.peg, 1240761.3.2751.peg, BAE68_RS13760, 1240761.3.2746_15.peg